MTB_iSM810_media7H9 (erolkavvas/iEK1011_materials): Sugar Metabolism
Organism: Mycobacterium tuberculosis H37Rv
9 reactions and 10 genes.
The model file names no subsystems; reactions are grouped by the subsystem or pathway that their identifiers have in BiGG, VMH, KEGG or MetaCyc, so a group may be only a fragment of its pathway.

reaction | equation | compartment | EC | gene rule | PMID
MALTOKINASE | ATP + MLT → ADP + maltose-1-phosphate | cytoplasm | - | mak [Rv0127] | -
MLT1P | maltose-1-phosphate → PI + LINEAR-GLUCAN | cytoplasm | - | glgE [Rv1327c] | -
GLUCANBRANCH | LINEAR-GLUCAN → GLYCOGEN | cytoplasm | - | glgB [Rv1326c] | - Closed in the default model.
iNJ661_GLCP | PI + GLYCOGEN → G1P | cytoplasm | - | glgP [Rv1328] | -
iNJ661_GLGC | ATP + H + G1P → PPi + ADP-glucose | cytoplasm | - | glgC [Rv1213] | - Closed in the default model.
iNJ661_GLCS1 | ADP-glucose → H + ADP + LINEAR-GLUCAN | cytoplasm | - | glgA [Rv1212c] or Rv3032 | - Closed in the default model.
TREX | GLYCOGEN → MALTODEXTRIN | cytoplasm | - | treX [Rv1564c] | -
MNXR86764 | MALTODEXTRIN → MALTOOLIGOSYL-TREHALOSE | cytoplasm | - | treY [Rv1563c] | -
TREZ | MALTOOLIGOSYL-TREHALOSE → TRE | cytoplasm | - | treZ [Rv1562c] | -